One subsystem of Phycisphaera-mikurensis (paromita98/RECONSTRUCTION-OF-GENOME-SCALE-METABOLIC-MODEL), a genome-scale metabolic model of Phycisphaera mikurensis: 3 reactions.

- 2 Geranylgeranyl diphosphate -> H+ + PPi + Prephytoene diphosphate in the cytosol. Geranylgeranyl-diphosphate:geranylgeranyl-diphosphate geranylgeranyltransferase (EC 2.5.1.32), no gene assigned.
- Prephytoene diphosphate -> H+ + PPi + 15-cis-Phytoene in the cytosol. prephytoene diphosphate:geranylgeranyl-diphosphate geranylgeranyltransferase (EC 2.5.1.32), no gene assigned.
- Prephytoene diphosphate -> H+ + PPi + Phytoene in the cytosol. prephytoene diphosphate:geranylgeranyl-diphosphate geranylgeranyltransferase (EC 2.5.1.32), no gene assigned.

Subsystem: trans-lycopene biosynthesis II (oxygenic phototrophs and green sulfur bacteria)